AGORA2 Lactococcus garvieae UNIUD074: Methionine and cysteine metabolism
Organism: Lactococcus garvieae UNIUD074
18 reactions and 23 genes.
Reactions are grouped by the subsystem they have in other AGORA2 strains.

- S-Adenosyl-L-homocysteine + H2O <-> Adenosine + L-homocysteine in the cytoplasm. Adenosylhomocysteinase (EC 3.3.1.1), encoded by WP_004258073.1.
- L-homocysteine + L-serine -> L-cystathionine + H2O in the cytoplasm. Cystathionine Beta-Synthase (EC 4.2.1.22), encoded by 1017266.3.589_5.peg.
- L-cystathionine + H2O -> 2-Oxobutanoate + L-cysteine + Ammonium in the cytoplasm. Cystathionine G-Lyase (EC 4.4.1.1), encoded by GEQ_RS0105455.
- H2O + O-Succinyl-L-homoserine <-> 2-Oxobutanoate + H+ + Ammonium + Succinate in the cytoplasm. O-succinylhomoserine lyase (elimination), reversible (EC 4.2.99.9), encoded by WP_019299313.1.
- L-cysteine + O-Succinyl-L-homoserine <-> L-cystathionine + H+ + Succinate in the cytoplasm. O-succinylhomoserine lyase reversible (EC 4.2.99.9), encoded by WP_019299313.1.
- L-cystathionine + H2O -> L-homocysteine + Ammonium + Pyruvate in the cytoplasm. cystathionine b-lyase (EC 4.4.1.8), encoded by 1017266.3.1497_18.peg.
- 3-Sulfolactate <-> H+ + Pyruvate + Sulfite in the cytoplasm. 3-sulfolactate bisulfite-lyase, encoded by GEQ_RS0101775 or gloA.
- O-Acetyl-L-serine + Reduced thioredoxin + thiosulfate(2-) <-> Acetate + L-cysteine + H+ + Sulfite + Oxidized thioredoxin in the cytoplasm. cysteine synthase (Thiosulfate) (EC 2.5.1.47), encoded by GEQ_RS0103135.
- L-cysteine + H2O -> Hydrogen sulfide + Ammonium + Pyruvate in the cytoplasm. Cysteine Desulfhydrase (EC 4.4.1.1), encoded by GEQ_RS0105455 or GEQ_RS0107835.
- O-Acetyl-L-serine + Hydrogen sulfide -> Acetate + L-cysteine + H+ in the cytoplasm. cysteine synthase (EC 2.5.1.47), encoded by 1017266.3.589_5.peg.
- L-Methionine Sulfoxide + Reduced thioredoxin <-> H2O + L-methionine + Oxidized thioredoxin in the cytoplasm. L-methionine-S-oxide reductase, reversible (EC 1.8.4.13, 1.8.4.14), encoded by GEQ_RS0111040 or GEQ_RS0101765.
- ATP + H2O + L-methionine -> S-Adenosyl-L-methionine + phosphate + Diphosphate in the cytoplasm. Methionine Adenosyltransferase (EC 2.5.1.6), encoded by GEQ_RS0102190.
- 3 S-Adenosyl-L-methionine <-> 3 5-Methylthioadenosine + 4 H+ + Nicotianamine in the cytoplasm. S-adenosyl-L-methionine:S-adenosyl-L-methionine 3-amino-3-carboxypropyltransferase, encoded by GEQ_RS0103135.
- S-Adenosyl-L-homocysteine + H2O <-> Adenine + S-Ribosyl-L-homocysteine in the cytoplasm. S-adenosylhomocysteine nucleosidase reversible (EC 3.2.2.9), encoded by GEQ_RS0102275 and GEQ_RS0102275.
- S-Ribosyl-L-homocysteine -> 4,5-dihydroxy-2,3-pentanedione + L-homocysteine in the cytoplasm. S-ribosylhomocysteine cleavage enzyme (EC 4.4.1.21), encoded by I6G86_RS02940 or GEQ_RS0101270.
- 3-Mercaptolactate + NAD+ <-> H+ + 3-mercaptopyruvate + NADH in the cytoplasm. 3-Mercaptolactate:NAD+ Oxidoreductase (EC 1.1.1.27), encoded by I6G86_RS08485 or WP_019299756.1 or GEQ_RS0110650 or GEQ_RS0109540 or GEQ_RS0100605.
- Acetyl-CoA + L-serine -> O-Acetyl-L-serine + CoA in the cytoplasm. Serine acetyltransferase (EC 2.3.1.30), encoded by 1017266.3.447_1.peg.
- L-serine -> Ammonium + Pyruvate in the cytoplasm. L-Serine Ammonia-Lyase Ec:4.3.1.17, encoded by GEQ_RS0106825 and GEQ_RS0106820.

Genes: WP_004258073.1, GEQ_RS0102275, GEQ_RS0103135, GEQ_RS0105455, GEQ_RS0107835, 1017266.3.589_5.peg, 1017266.3.1497_18.peg, I6G86_RS08485, WP_019299756.1, GEQ_RS0110650, GEQ_RS0109540, GEQ_RS0100605, GEQ_RS0102190, GEQ_RS0111040, GEQ_RS0101765, I6G86_RS02940, GEQ_RS0101270, 1017266.3.447_1.peg, WP_019299313.1, GEQ_RS0101775, gloA, GEQ_RS0106825, GEQ_RS0106820